One subsystem of 46228.0 (lanl/friendlyNets), a genome-scale metabolic model of [Ruminococcus] lactaris: 6 reactions and 6 genes.
The model file names no subsystems; reactions are grouped by the subsystem or pathway that their identifiers have in BiGG, VMH, KEGG or MetaCyc, so a group may be only a fragment of its pathway.

1. ATP:4-amino-5-hydroxymethyl-2-methylpyrimidine 5-phosphotransferase, EC 2.7.1.49
   Toxopyrimidine + ATP => 4-Amino-5-phosphomethyl-2-methylpyrimidine + ADP + H+  (cytosol)
   Genes: WP_044904939.1

2. ATP:4-amino-2-methyl-5-phosphomethylpyrimidine phosphotransferase, EC 2.7.4.7
   ATP + H+ + 4-Amino-5-phosphomethyl-2-methylpyrimidine => 4-Amino-2-methyl-5-diphosphomethylpyrimidine + ADP  (cytosol)
   Genes: WP_044904939.1

3. thiC (gene name), EC 4.1.99.17
   S-Adenosyl-L-methionine + AIR <=> CO + 5'-Deoxyadenosine + Formate + L-Methionine + H+ + 4-Amino-5-phosphomethyl-2-methylpyrimidine  (cytosol)
   Genes: WP_005609829.1

4. ATP:thiamine diphosphotransferase, EC 2.7.6.2
   Thiamin + ATP => TPP + AMP + H+  (cytosol)
   Genes: WP_023921002.1

5. 1-Deoxy-D-xylulose-5-phosphate pyruvate-lyase (carboxylating), EC 2.2.1.7
   Pyruvate + H+ + Glyceraldehyde3-phosphate => CO2 + 1-deoxy-D-xylulose5-phosphate  (cytosol)
   Genes: WP_270187533.1 or WP_023922460.1

6. 2-(2-carboxy-4-methylthiazol-5-yl)ethyl phosphate isomerase, EC 5.3.99.10
   (2R,5Z)-4-methyl-5-[2-(phosphonatooxy)ethylidene]-2,5-dihydro-1,3-thiazole-2-carboxylate => 2-(2-Carboxy-4-methylthiazol-5-yl)ethyl phosphate  (cytosol)
   Genes: WP_044904803.1

Genes: WP_044904939.1, WP_023921002.1, WP_270187533.1, WP_023922460.1, WP_044904803.1, WP_005609829.1

Subsystem: Thiamine metabolism